KBase model GCF_000013425.1: Fatty acid biosynthesis
Organism: Staphylococcus aureus subsp. aureus NCTC 8325
29 reactions and 13 genes.
The model file names no subsystems; reactions are grouped by the subsystem or pathway that their identifiers have in BiGG, VMH, KEGG or MetaCyc, so a group may be only a fragment of its pathway.

1. biotin-carboxyl-carrier-protein:carbon-dioxide ligase (ADP-forming) (rxn06672_c0), EC 6.3.4.14
   ATP + H2CO3 + Holo-[carboxylase] <=> ADP + Phosphate + H+ + Carboxybiotin-carboxyl-carrier protein  (cytosol)
   Genes: SAOUHSC_01624 and SAOUHSC_01473 and SAOUHSC_01623

2. Dodecanoyl-[acyl-carrier protein]:malonyl-CoA C-acyltransferase(decarboxylating, oxoacyl- and enoyl-reducing) (rxn05324_c0), EC 1.3.1.9, 2.3.1.86
   NADH + 2 H+ + (2E)-Dodecenoyl-[acp] => NAD + Dodecanoyl-ACP  (cytosol)
   Genes: SAOUHSC_00947

3. dodecanoyl-[acyl-carrier-protein]:malonyl-[acyl-carrier-protein] C-acyltransferase (decarboxylating) (rxn05345_c0), EC 2.3.1.179, 2.3.1.180, 2.3.1.41
   Dodecanoyl-ACP + Malonyl-acyl-carrierprotein- => CO2 + 3-oxotetradecanoyl-acp + ACP  (cytosol)
   Genes: SAOUHSC_00920 and SAOUHSC_00921

4. (3R)-3-Hydroxytetradecanoyl-[acyl-carrier-protein]:NADP+ oxidoreductase (rxn05342_c0), EC 1.1.1.100, 2.3.1.85, 2.3.1.86
   NADP + HMA <=> NADPH + 3-oxotetradecanoyl-acp  (cytosol)
   Genes: SAOUHSC_01199

5. [Acyl-carrier-protein] acetyltransferase (rxn05458_c0)
   CoA + H+ + hexadecanoyl-acp <=> Palmitoyl-CoA + ACP  (cytosol)
   Genes: SAOUHSC_01198

6. Malonyl-CoA:[acyl-carrier-protein] S-malonyltransferase (rxn05465_c0), EC 2.3.1.39, 2.3.1.85, 2.3.1.86
   H+ + Malonyl-CoA + ACP <=> CoA + Malonyl-acyl-carrierprotein-  (cytosol)
   Genes: SAOUHSC_01198

7. butyryl-[acyl-carrier protein]:malonyl-[acyl-carrier-protein] C-acyltransferase (decarboxylating) (rxn05346_c0), EC 2.3.1.179, 2.3.1.180, 2.3.1.41
   Butyryl-ACP + Malonyl-acyl-carrierprotein- => CO2 + 3-Oxohexanoyl-[acp] + ACP  (cytosol)
   Genes: SAOUHSC_00920 and SAOUHSC_00921

8. (3R)-3-Hydroxyhexanoyl-[acyl-carrier-protein]:NADP+ oxidoreductase (rxn05337_c0), EC 1.1.1.100, 2.3.1.85, 2.3.1.86
   NADP + D-3-Hydroxyhexanoyl-[acp] <=> NADPH + 3-Oxohexanoyl-[acp]  (cytosol)
   Genes: SAOUHSC_01199

9. acetyl-CoA:[acyl-carrier-protein] S-acetyltransferase (rxn05349_c0), EC 2.3.1.179, 2.3.1.180, 2.3.1.38
   Acetyl-CoA + ACP <=> CoA + Acetyl-ACP  (cytosol)
   Genes: SAOUHSC_00920 and SAOUHSC_00921

10. Acyl-[acyl-carrier-protein]:malonyl-[acyl-carrier-protein] C-acyltransferase (decarboxylating) (rxn05347_c0), EC 2.3.1.179, 2.3.1.180, 2.3.1.41
   Malonyl-acyl-carrierprotein- + Acetyl-ACP => CO2 + Acetoacetyl-ACP + ACP  (cytosol)
   Genes: SAOUHSC_00920 and SAOUHSC_00921

11. (3R)-3-Hydroxybutanoyl-[acyl-carrier protein]:NADP+ oxidoreductase (rxn05339_c0), EC 1.1.1.100, 2.3.1.85, 2.3.1.86
   NADP + (R)-3-Hydroxybutanoyl-[acyl-carrier protein] <=> NADPH + Acetoacetyl-ACP  (cytosol)
   Genes: SAOUHSC_01199

12. hexanoyl-[acyl-carrier protein]:malonyl-[acyl-carrier-protein] C-acyltransferase (decarboxylating) (rxn05350_c0), EC 2.3.1.179, 2.3.1.180, 2.3.1.41
   H+ + Hexanoyl-ACP + Malonyl-acyl-carrierprotein- => CO2 + 3-oxooctanoyl-acp + ACP  (cytosol)
   Genes: SAOUHSC_00920 and SAOUHSC_00921

13. (3R)-3-Hydroxyoctanoyl-[acyl-carrier-protein]:NADP+ oxidoreductase (rxn05341_c0), EC 1.1.1.100, 2.3.1.85, 2.3.1.86
   NADP + (R)-3-Hydroxyoctanoyl-[acyl-carrier protein] <=> NADPH + H+ + 3-oxooctanoyl-acp  (cytosol)
   Genes: SAOUHSC_01199

14. Decanoyl-[acyl-carrier protein]:malonyl-[acyl-carrier-protein] C-acyltransferase (decarboxylating) (rxn05348_c0), EC 2.3.1.179, 2.3.1.180, 2.3.1.41
   Decanoyl-ACP + Malonyl-acyl-carrierprotein- => CO2 + 3-oxododecanoyl-acp + ACP  (cytosol)
   Genes: SAOUHSC_00920 and SAOUHSC_00921

15. (3R)-3-Hydroxydodecanoyl-[acyl-carrier-protein]:NADP+ oxidoreductase (rxn05340_c0), EC 1.1.1.100, 2.3.1.85, 2.3.1.86
   NADP + D-3-Hydroxydodecanoyl-[acp] <=> NADPH + 3-oxododecanoyl-acp  (cytosol)
   Genes: SAOUHSC_01199

16. Tetradecanoyl-[acyl-carrier protein]:malonyl-[acyl-carrier-protein] C-acyltransferase (decarboxylating) (rxn05344_c0), EC 2.3.1.179, 2.3.1.180, 2.3.1.41
   Myristoyl-ACP + Malonyl-acyl-carrierprotein- => CO2 + 3-oxohexadecanoyl-acp + ACP  (cytosol)
   Genes: SAOUHSC_00920 and SAOUHSC_00921

17. (3R)-3-Hydroxypalmitoyl-[acyl-carrier-protein]:NADP+ oxidoreductase (rxn05336_c0), EC 1.1.1.100, 2.3.1.85, 2.3.1.86
   NADP + R-3-hydroxypalmitoyl-acyl-carrierprotein- <=> NADPH + 3-oxohexadecanoyl-acp  (cytosol)
   Genes: SAOUHSC_01199

18. Octanoyl-[acyl-carrier protein]:malonyl-[acyl-carrier-protein] C-acyltransferase (decarboxylating) (rxn05343_c0), EC 2.3.1.179, 2.3.1.180, 2.3.1.41
   Octanoyl-ACP + Malonyl-acyl-carrierprotein- => CO2 + 3-oxodecanoyl-acp + ACP  (cytosol)
   Genes: SAOUHSC_00920 and SAOUHSC_00921

19. (3R)-3-Hydroxydecanoyl-[acyl-carrier-protein]:NADP+ oxidoreductase (rxn05338_c0), EC 1.1.1.100, 2.3.1.85, 2.3.1.86
   NADP + (R)-3-Hydroxydecanoyl-[acyl-carrier protein] <=> NADPH + H+ + 3-oxodecanoyl-acp  (cytosol)
   Genes: SAOUHSC_01199

20. Decanoyl-[acyl-carrier protein]:malonyl-CoA C-acyltransferase(decarboxylating, oxoacyl- and enoyl-reducing) (rxn05327_c0), EC 1.3.1.9, 2.3.1.86
   NADH + 2 H+ + (2E)-Decenoyl-[acp] => NAD + Decanoyl-ACP  (cytosol)
   Genes: SAOUHSC_00947

21. Butyryl-[acyl-carrier protein]:malonyl-CoA C-acyltransferase(decarboxylating, oxoacyl- and enoyl-reducing) (rxn05322_c0), EC 1.3.1.9, 2.3.1.86
   NADH + 2 H+ + But-2-enoyl-[acyl-carrier protein] => NAD + Butyryl-ACP  (cytosol)
   Genes: SAOUHSC_00947

22. rxn07579 (rxn07579_c0), EC 1.3.1.-, 1.3.1.9
   NADH + H+ + (2E)-Octadecenoyl-[acp] <=> NAD + Stearoyl-[acyl-carrier protein]  (cytosol)
   Genes: SAOUHSC_00947

23. fatty-acid--CoA ligase (hexadecenoate), peroxisomal (rxn09450_c0)
   ATP + CoA + hexadecenoate => PPi + AMP + Hexadecenoyl-CoA  (cytosol)
   Genes: SAOUHSC_00144 and SAOUHSC_00557 and SAOUHSC_00198

24. Octanoyl-[acyl-carrier protein]:malonyl-CoA C-acyltransferase(decarboxylating, oxoacyl- and enoyl-reducing) (rxn05325_c0), EC 1.3.1.9, 2.3.1.86
   NADH + H+ + (2E)-Octenoyl-[acp] => NAD + Octanoyl-ACP  (cytosol)
   Genes: SAOUHSC_00947

25. Palmitate:CoA ligase (AMP-forming) (rxn00947_c0), EC 6.2.1.3
   ATP + CoA + Palmitate => PPi + AMP + H+ + Palmitoyl-CoA  (cytosol)
   Genes: SAOUHSC_00144 and SAOUHSC_00557 and SAOUHSC_00198

26. Acetyl-CoA:carbon-dioxide ligase (ADP-forming) (rxn00533_c0), EC 6.4.1.2
   ATP + Acetyl-CoA + H2CO3 <=> ADP + Phosphate + H+ + Malonyl-CoA  (cytosol)
   Genes: SAOUHSC_01709 or SAOUHSC_01710

27. Hexadecanoyl-[acyl-carrier protein]:malonyl-CoA C-acyltransferase(decarboxylating, oxoacyl- and enoyl-reducing) (rxn05328_c0), EC 1.3.1.9, 2.3.1.86
   NADH + H+ + (2E)-Hexadecenoyl-[acp] => NAD + hexadecanoyl-acp  (cytosol)
   Genes: SAOUHSC_00947

28. Tetradecanoyl-[acyl-carrier protein]:malonyl-CoA C-acyltransferase(decarboxylating, oxoacyl- and enoyl-reducing) (rxn05323_c0), EC 1.3.1.9, 2.3.1.86
   NADH + 2 H+ + (2E)-Tetradecenoyl-[acp] => NAD + Myristoyl-ACP  (cytosol)
   Genes: SAOUHSC_00947

29. Hexanoyl-[acyl-carrier protein]:malonyl-CoA C-acyltransferase(decarboxylating, oxoacyl- and enoyl-reducing) (rxn05326_c0), EC 1.3.1.9, 2.3.1.86
   NADH + H+ + (2E)-Hexenoyl-[acp] => NAD + Hexanoyl-ACP  (cytosol)
   Genes: SAOUHSC_00947